One subsystem of SRR9222180.asm1 (Gibbons-Lab/2021_microbiome_course_data), a genome-scale metabolic model of an organism or community that the file does not name: 3 reactions and 2 genes.
The model file names no subsystems; reactions are grouped by the subsystem or pathway that their identifiers have in BiGG, VMH, KEGG or MetaCyc, so a group may be only a fragment of its pathway.

reaction | equation | compartment | EC | gene rule | PMID
Acetate CoA ligase AMP-forming | Acetate + ATP → Acetyl adenylate + Diphosphate | cytosol | - | k141_403_94 | -
Acetyl adenylate CoA ligase AMP-forming | Acetyl adenylate + CoA ⇌ Acetyl-CoA + AMP | cytosol | - | k141_403_94 | -
N-acetyl-D-mannosamine kinase | N-Acetyl-D-mannosamine + ATP → N-Acetyl-D-mannosamine 6-phosphate + ADP + H+ | cytosol | - | k141_733_7 | -

Subsystem: Carbohydrate Metabolism